Valine, leucine and isoleucine biosynthesis - Porphyromonas gingivalis W83
KEGG pathway pgi00290
Organism: Porphyromonas gingivalis W83 (Prokaryotes > Bacteria > Bacteroidota > Porphyromonas)
Projected from a reference pathway through KEGG orthologs, so not all of it need apply to this organism.
Class: Metabolism > Amino acid metabolism

Reactions
* 3-Methyl-2-oxobutanoic acid => L-Valine. L-Valine + 2-Oxoglutarate <=> 3-Methyl-2-oxobutanoic acid + L-Glutamate (R01214, EC 2.6.1.42). Catalysed by branched-chain amino acid aminotransferase: ilvE (PG_1290).
* (S)-3-Methyl-2-oxopentanoic acid => L-Isoleucine. L-Isoleucine + 2-Oxoglutarate <=> (S)-3-Methyl-2-oxopentanoic acid + L-Glutamate (R02199, EC 2.6.1.42). Catalysed by branched-chain amino acid aminotransferase: ilvE.
* L-Leucine <=> 4-Methyl-2-oxopentanoate. L-Leucine + 2-Oxoglutarate <=> 4-Methyl-2-oxopentanoate + L-Glutamate (R01090, EC 2.6.1.42). Catalysed by branched-chain amino acid aminotransferase: ilvE.
